Limosilactobacillus_frumenti_MAG_01_testmultiplegenomes (TheMEMOLab/SalmonMicrobialGenomeAtlas_SMGA): Pentose phosphate pathway
Organism: Limosilactobacillus frumenti
14 reactions and 15 genes.
The model file names no subsystems; reactions are grouped by the subsystem or pathway that their identifiers have in BiGG, VMH, KEGG or MetaCyc, so a group may be only a fragment of its pathway.

1. ATP D ribose 5 phosphotransferase (R_rxn00772), EC 2.7.1.15
   ATP + D-Ribose -> H+ + ADP + Alpha-D-Ribose 5-phosphate  (cytosol)
   Genes: Limosilactobacillus_frumenti_MAG_01__testmultiplegenomes.RAST.CDS.551

2. ATP D ribose 5 phosphate diphosphotransferase (R_rxn00770), EC 2.7.6.1
   ATP + Alpha-D-Ribose 5-phosphate <-> H+ + AMP + 5-Phospho-alpha-D-ribose 1-diphosphate  (cytosol)
   Genes: Limosilactobacillus_frumenti_MAG_01__testmultiplegenomes.RAST.CDS.837 or Limosilactobacillus_frumenti_MAG_01__testmultiplegenomes.RAST.CDS.727

3. D ribose 5 phosphate aldose ketose isomerase (R_rxn00777), EC 5.3.1.6
   Alpha-D-Ribose 5-phosphate <-> D-Ribulose 5-phosphate  (cytosol)
   Genes: Limosilactobacillus_frumenti_MAG_01__testmultiplegenomes.RAST.CDS.258

4. D Ribulose 5 phosphate 3 epimerase (R_rxn01116), EC 5.1.3.1
   D-Ribulose 5-phosphate <-> D-Xylulose 5-phosphate  (cytosol)
   Genes: Limosilactobacillus_frumenti_MAG_01__testmultiplegenomes.RAST.CDS.1495

5. D Xylulose 5 phosphate D glyceraldehyde 3 phosphate lyase adding phosphate acetyl phosphate forming (R_rxn01187), EC 4.1.2.22, 4.1.2.9
   Phosphate + D-Xylulose 5-phosphate -> H2O + Acetyl phosphate + Glyceraldehyde 3-phosphate  (cytosol)
   Genes: Limosilactobacillus_frumenti_MAG_01__testmultiplegenomes.RAST.CDS.1239 or Limosilactobacillus_frumenti_MAG_01__testmultiplegenomes.RAST.CDS.155 or Limosilactobacillus_frumenti_MAG_01__testmultiplegenomes.RAST.CDS.682

6. 2 deoxy D ribose 5 phosphate acetaldehyde lyase D glyceraldehyde 3 phosphate forming (R_rxn00784), EC 4.1.2.4
   2-Deoxy-D-ribose 5-phosphate <-> Acetaldehyde + Glyceraldehyde 3-phosphate  (cytosol)
   Genes: Limosilactobacillus_frumenti_MAG_01__testmultiplegenomes.RAST.CDS.632

7. D Ribose 1 5 phosphomutase (R_rxn00778), EC 5.4.2.2, 5.4.2.7
   Alpha-D-Ribose 1-phosphate <-> Alpha-D-Ribose 5-phosphate  (cytosol)
   Genes: Limosilactobacillus_frumenti_MAG_01__testmultiplegenomes.RAST.CDS.631

8. D gluconate hydro lyase 2 dehydro 3 deoxy D gluconate forming (R_rxn01121), EC 4.2.1.140, 4.2.1.39
   D-Gluconate -> H2O + 2-Dehydro-3-deoxy-D-gluconate  (cytosol)
   Genes: Limosilactobacillus_frumenti_MAG_01__testmultiplegenomes.RAST.CDS.330

9. ATP D Gluconate 6 phosphotransferase (R_rxn01275), EC 2.7.1.12
   ATP + D-Gluconate -> H+ + ADP + 6-Phospho-D-gluconate  (cytosol)
   Genes: Limosilactobacillus_frumenti_MAG_01__testmultiplegenomes.RAST.CDS.876

10. 6 phospho D gluconate NADP plus 2 oxidoreductase decarboxylating (R_rxn01115), EC 1.1.1.351, 1.1.1.44
   NADP+ + 6-Phospho-D-gluconate -> CO2 + NADPH + D-Ribulose 5-phosphate  (cytosol)
   Genes: (Limosilactobacillus_frumenti_MAG_01__testmultiplegenomes.RAST.CDS.592 or Limosilactobacillus_frumenti_MAG_01__testmultiplegenomes.RAST.CDS.233) or (Limosilactobacillus_frumenti_MAG_01__testmultiplegenomes.RAST.CDS.233 or Limosilactobacillus_frumenti_MAG_01__testmultiplegenomes.RAST.CDS.592)

11. sedoheptulose 7 phosphate D glyceraldehyde 3 phosphate glyceronetransferase (R_rxn01333), EC 2.2.1.2
   D-Fructose 6-phosphate + D-Erythrose 4-phosphate -> Glyceraldehyde 3-phosphate + Sedoheptulose 7-phosphate  (cytosol)
   Genes: unknown gene

12. 6 Phospho D glucono 1 5 lactone lactonohydrolase (R_rxn01476), EC 3.1.1.31
   H2O + 6-phospho-D-glucono-1,5-lactone -> H+ + 6-Phospho-D-gluconate  (cytosol)
   Genes: Limosilactobacillus_frumenti_MAG_01__testmultiplegenomes.RAST.CDS.1553

13. 2 deoxy D ribose 1 phosphate 1 5 phosphomutase (R_rxn01986), EC 5.4.2.7
   2-Deoxy-D-ribose 1-phosphate <-> 2-Deoxy-D-ribose 5-phosphate  (cytosol)
   Genes: Limosilactobacillus_frumenti_MAG_01__testmultiplegenomes.RAST.CDS.631

14. R02750 (R_rxn01987), EC 2.7.1.15
   H+ + ADP + 2-Deoxy-D-ribose 5-phosphate <-> ATP + Deoxyribose  (cytosol)
   Genes: Limosilactobacillus_frumenti_MAG_01__testmultiplegenomes.RAST.CDS.551